Other Amino Acid Metabolism in an organism or community that the file does not name
Subsystem of LLm2 (Chrats-Melkonian/mi_cheese), a genome-scale metabolic model of an organism or community that the file does not name. It holds 3 reactions and 2 genes.
The model file names no subsystems; reactions are grouped by the subsystem or pathway that their identifiers have in BiGG, VMH, KEGG or MetaCyc, so a group may be only a fragment of its pathway.

- Choline + Nicotinamide adenine dinucleotide => Betaine aldehyde + H+ + Nicotinamide adenine dinucleotide - reduced in the cytosol. Choline dehydrogenase (EC 1.1.1.1), encoded by CHCC6086_ID_13_30.
- D-Alanine + H2O + O2 => Hydrogen peroxide + Ammonium + Pyruvate in the cytosol. D amino acid oxidase (EC 1.4.3.3), encoded by CHCC6086_ID_25_21.
- H+ + Ammonium hydroxide <=> H2O + Ammonium in the cytosol. NH4OH dissociation, no gene assigned.

Genes: CHCC6086_ID_13_30, CHCC6086_ID_25_21